# Cardiolipin Biosynthesis CL(13:0/i-14:0/15:0/18:0) (SMP0197389)

Organism: Homo sapiens
Category: Metabolite Pathway / Metabolic

## Description
Cardiolipin (CL) is an important component of the inner mitochondrial membrane where it constitutes about 20% of the total lipid composition. It is essential for the optimal function of numerous enzymes that are involved in mitochondrial energy metabolism (Wikipedia). Cardiolipin biosynthesis occurs mainly in the mitochondria, but there also exists an alternative synthesis route for CDP-diacylglycerol that takes place in the endoplasmic reticulum. This second route may supplement this pathway. All membrane-localized enzymes are coloured dark green in the image. First, dihydroxyacetone phosphate (or glycerone phosphate) from glycolysis is used by the cytosolic enzyme glycerol-3-phosphate dehydrogenase [NAD(+)] to synthesize sn-glycerol 3-phosphate. Second, the mitochondrial outer membrane enzyme glycerol-3-phosphate acyltransferase esterifies an acyl-group to the sn-1 position of sn-glycerol 3-phosphate to form 1-acyl-sn-glycerol 3-phosphate (lysophosphatidic acid or LPA). Third, the enzyme 1-acyl-sn-glycerol-3-phosphate acyltransferase converts LPA into phosphatidic acid (PA or 1,2-diacyl-sn-glycerol 3-phosphate) by esterifying an acyl-group to the sn-2 position of the glycerol backbone. PA is then transferred to the inner mitochondrial membrane to continue cardiolipin synthesis. Fourth, magnesium-dependent phosphatidate cytidylyltransferase catalyzes the conversion of PA into CDP-diacylglycerol. Fifth, CDP-diacylglycerol--glycerol-3-phosphate 3-phosphatidyltransferase synthesizes phosphatidylglycerophosphate (PGP). Sixth, phosphatidylglycerophosphatase and protein-tyrosine phosphatase dephosphorylates PGP to form phosphatidylglycerol (PG). Last, cardiolipin synthase catalyzes the synthesis of cardiolipin by transferring a phosphatidyl group from a second CDP-diacylglycerol to PG. It requires a divalent metal cation cofactor.

## Reactions among these elements
1. Dihydroxyacetone phosphate + NADH => Glycerol 3-phosphate + NAD; enzyme: Glycerol-3-phosphate dehydrogenase [NAD(+)], cytoplasmic (GPD1)

## Proteins
Glycerol-3-phosphate dehydrogenase [NAD(+)], cytoplasmic (GPD1, P21695); 1-Acyl-sn-glycerol-3-phosphate acyltransferase epsilon (AGPAT5, Q9NUQ2); Phosphatidate cytidylyltransferase 2 (CDS2, O95674); CDP-diacylglycerol--glycerol-3-phosphate 3-phosphatidyltransferase, mitochondrial (PGS1, Q32NB8); Phosphatidylglycerophosphatase and protein-tyrosine phosphatase 1 (PTPMT1, Q8WUK0); Cardiolipin synthase (CRLS1, Q9UJA2); Glycerol-3-phosphate acyltransferase

## Genes in the diagram
GPAM

## Metabolites
CDP-DG(15:0/18:0); Coenzyme A; Cytidine monophosphate; Cytidine triphosphate; Dihydroxyacetone phosphate; Glycerol 3-phosphate; Hydrogen Ion; Isotetradecanoyl-CoA; NAD; NADH; PG(16:0/16:0); Phosphate; Pyrophosphate; Tridecanoyl-CoA; Water

## References
PMID 16678169, PMID 21173190, PMID 22409430, PMID 16460752, PMID 24549054, PMID 7772607, PMID 14702039, PMID 17974005